# Alanine, aspartate and glutamate metabolism - Bifidobacterium animalis subsp. lactis ATCC 27673
KEGG pathway banl00250
Organism: Bifidobacterium animalis subsp. lactis ATCC 27673 (Prokaryotes > Bacteria > Actinomycetota > Bifidobacterium)
The steps and any description are KEGG's general ones. This genome's genes are matched to them by orthology.
Class: Metabolism > Amino acid metabolism

Reactions:
- L-Glutamate <=> Ammonia + 2-Oxoglutarate. L-Glutamate + NADP+ + H2O <=> 2-Oxoglutarate + Ammonia + NADPH + H+ (R00248, EC 1.4.1.13, 1.4.1.4). Catalysed by glutamate dehydrogenase (NADP+): BLAC_00050; glutamate synthase (NADPH) large chain: BLAC_04535; glutamate synthase (NADPH) small chain: gltD (BLAC_04530).
- L-Glutamine + 2-Oxoglutarate => L-Glutamate. 2 L-Glutamate + NADP+ <=> L-Glutamine + 2-Oxoglutarate + NADPH + H+ (R00114, EC 1.4.1.13). Catalysed by glutamate synthase (NADPH) large chain: BLAC_04535; glutamate synthase (NADPH) small chain: gltD.
- L-Glutamate => L-Glutamine. ATP + L-Glutamate + Ammonia <=> ADP + Orthophosphate + L-Glutamine (R00253, EC 6.3.1.2). Catalysed by glutamine synthetase: BLAC_03565, BLAC_06145.
- L-Glutamine => Ammonia + L-Glutamate. L-Glutamine + H2O <=> L-Glutamate + Ammonia (R00256, EC 6.3.5.5). Catalysed by carbamoyl-phosphate synthase large subunit: BLAC_03150; carbamoyl-phosphate synthase small subunit: BLAC_03145.
- L-Glutamine => Carbamoyl phosphate. 2 ATP + L-Glutamine + HCO3- + H2O <=> 2 ADP + Orthophosphate + L-Glutamate + Carbamoyl phosphate (R00575, EC 6.3.5.5). Catalysed by carbamoyl-phosphate synthase large subunit: BLAC_03150; carbamoyl-phosphate synthase small subunit: BLAC_03145.
- L-Glutamine => D-Glucosamine 6-phosphate. L-Glutamine + D-Fructose 6-phosphate <=> L-Glutamate + D-Glucosamine 6-phosphate (R00768, EC 2.6.1.16). Catalysed by glutamine---fructose-6-phosphate transaminase (isomerizing): BLAC_02795.
- L-Glutamine => 5-Phosphoribosylamine. 5-Phosphoribosylamine + Diphosphate + L-Glutamate <=> L-Glutamine + 5-Phospho-alpha-D-ribose 1-diphosphate + H2O (R01072, EC 2.4.2.14). Catalysed by amidophosphoribosyltransferase: BLAC_03015.
- L-Alanine <=> Pyruvate. L-Alanine + 2-Oxoglutarate <=> Pyruvate + L-Glutamate (R00258, EC 2.6.1.2). Catalysed by alanine-synthesizing transaminase: BLAC_04310, BLAC_03475.
- L-Aspartate <=> Oxaloacetate. L-Aspartate + 2-Oxoglutarate <=> Oxaloacetate + L-Glutamate (R00355, EC 2.6.1.1). Catalysed by aspartate aminotransferase: BLAC_01545; aspartate aminotransferase: BLAC_01300.
- L-Aspartate => Fumarate. L-Aspartate <=> Fumarate + Ammonia (R00490, EC 4.3.1.1). Catalysed by aspartate ammonia-lyase: aspA (BLAC_05215).
- L-Aspartate => N6-(1,2-Dicarboxyethyl)-AMP. GTP + IMP + L-Aspartate <=> GDP + Orthophosphate + N6-(1,2-Dicarboxyethyl)-AMP (R01135, EC 6.3.4.4). Catalysed by adenylosuccinate synthase: BLAC_00635.
- N6-(1,2-Dicarboxyethyl)-AMP => Fumarate. N6-(1,2-Dicarboxyethyl)-AMP <=> Fumarate + AMP (R01083, EC 4.3.2.2). Catalysed by adenylosuccinate lyase: BLAC_03240.
- L-Aspartate => N-Carbamoyl-L-aspartate. Carbamoyl phosphate + L-Aspartate <=> Orthophosphate + N-Carbamoyl-L-aspartate (R01397, EC 2.1.3.2). Catalysed by aspartate carbamoyltransferase catalytic subunit: pyrB (BLAC_04475); aspartate carbamoyltransferase regulatory subunit: BLAC_04470.
- L-Aspartate => N-(L-Arginino)succinate. ATP + L-Citrulline + L-Aspartate <=> AMP + Diphosphate + N-(L-Arginino)succinate (R01954, EC 6.3.4.5). Catalysed by argininosuccinate synthase: BLAC_03705.
- N-(L-Arginino)succinate => Fumarate. N-(L-Arginino)succinate <=> Fumarate + L-Arginine (R01086, EC 4.3.2.1). Catalysed by argininosuccinate lyase: BLAC_03710.
